AGORA2 Escherichia coli MS 116 1: Nucleotide salvage pathway
Organism: Escherichia coli MS 116 1
4 reactions and 6 genes.

1. Adenine Phosphoribosyltransferase, EC 2.4.2.7, 2.4.2.8
   Adenine + 5-Phospho-alpha-D-ribose 1-diphosphate => AMP + Diphosphate  (cytosol)
   Genes: WP_000127356.1 or HMPREF9541_RS16250

2. Guanine Phosphoribosyltransferase, EC 2.4.2.22, 2.4.2.7, 2.4.2.8
   Guanine + 5-Phospho-alpha-D-ribose 1-diphosphate => GMP + Diphosphate  (cytosol)
   Genes: HMPREF9541_RS08575 or HMPREF9541_RS18360

3. Hypoxanthine Phosphoribosyltransferase (Hypoxanthine), EC 2.4.2.8
   Hypoxanthine + 5-Phospho-alpha-D-ribose 1-diphosphate => IMP + Diphosphate  (cytosol)
   Genes: HMPREF9541_RS08575

4. uracil phosphoribosyltransferase, EC 2.4.2.9
   5-Phospho-alpha-D-ribose 1-diphosphate + uracil => Diphosphate + UMP  (cytosol)
   Genes: unknown gene and (WP_001295473.1 or HMPREF9541_RS00760)

Genes: WP_000127356.1, HMPREF9541_RS16250, HMPREF9541_RS08575, HMPREF9541_RS18360, WP_001295473.1, HMPREF9541_RS00760